palmitate biosynthesis II (type II fatty acid synthase) in an organism or community that the file does not name
Subsystem of filtered-Reactions.tbl (DriesClose/Validation-PaRMMoSaHN), a genome-scale metabolic model of an organism or community that the file does not name. It holds 46 reactions and 8 genes.

1. Dodecanoyl-[acyl-carrier protein]:malonyl-CoA C-acyltransferase(decarboxylating, oxoacyl- and enoyl-reducing) (rxn05324_c0), EC 1.3.1.9
   H+ + NADH + (2E)-Dodecenoyl-[acp] -> NAD + Dodecanoyl-ACP  (cytosol)
   Genes: KDHFCO_02875 or KDHFCO_09475

2. dodecanoyl-[acyl-carrier-protein]:malonyl-[acyl-carrier-protein] C-acyltransferase (decarboxylating) (rxn05345_c0), EC 2.3.1.180
   H+ + Dodecanoyl-ACP + Malonyl-acyl-carrierprotein- -> CO2 + 3-oxotetradecanoyl-acp + ACP  (cytosol)
   Genes: KDHFCO_09245 or KDHFCO_09265 or KDHFCO_09475

3. Dodecanoyl-[acyl-carrier-protein] hydrolase (rxn06556_c0), EC 3.1.2.21
   H2O + Dodecanoyl-ACP -> H+ + ACP + ddca  (cytosol)
   Genes: KDHFCO_08800 or KDHFCO_08985

4. (3R)-3-Hydroxybutanoyl-[acyl-carrier-protein] hydro-lyase (rxn05329_c0), EC 4.2.1.59, 4.2.1.58, 4.2.1.60, 4.2.1.61
   (R)-3-Hydroxybutanoyl-[acyl-carrier protein] -> H2O + But-2-enoyl-[acyl-carrier protein]  (cytosol)
   Genes: KDHFCO_02870 or KDHFCO_09235

5. Butyryl-[acyl-carrier protein]:malonyl-CoA C-acyltransferase(decarboxylating, oxoacyl- and enoyl-reducing) (rxn05322_c0), EC 1.3.1.9
   H+ + NADH + But-2-enoyl-[acyl-carrier protein] -> NAD + Butyryl-ACP  (cytosol)
   Genes: KDHFCO_02875 or KDHFCO_09475

6. butyryl-[acyl-carrier protein]:malonyl-[acyl-carrier-protein] C-acyltransferase (decarboxylating) (rxn05346_c0), EC 2.3.1.180
   H+ + Butyryl-ACP + Malonyl-acyl-carrierprotein- -> CO2 + 3-Oxohexanoyl-[acp] + ACP  (cytosol)
   Genes: KDHFCO_09245 or KDHFCO_09265 or KDHFCO_09475

7. 3-hydroxyacyl-[acyl-carrier-protein] dehydratase (n-C4:0) (rxn07981_c0), EC 4.2.1.59, 4.2.1.58, 4.2.1.60, 4.2.1.61
   (R)-3-Hydroxyacyl-[acyl-carrier protein] <-> H2O + But-2-enoyl-[acyl-carrier protein]  (cytosol)
   Genes: KDHFCO_02870 or KDHFCO_09235

8. (3R)-3-Hydroxybutanoyl-[acyl-carrier-protein] hydro-lyase (rxn05330_c0), EC 4.2.1.59, 4.2.1.58, 4.2.1.60, 4.2.1.61
   D-3-Hydroxyhexanoyl-[acp] <-> H2O + (2E)-Hexenoyl-[acp]  (cytosol)
   Genes: KDHFCO_02870 or KDHFCO_09235 or KDHFCO_09475

9. Hexanoyl-[acyl-carrier protein]:malonyl-CoA C-acyltransferase(decarboxylating, oxoacyl- and enoyl-reducing) (rxn05326_c0), EC 1.3.1.9
   H+ + NADH + (2E)-Hexenoyl-[acp] -> NAD + Hexanoyl-ACP  (cytosol)
   Genes: KDHFCO_02875 or KDHFCO_09475

10. hexanoyl-[acyl-carrier protein]:malonyl-[acyl-carrier-protein] C-acyltransferase (decarboxylating) (rxn05350_c0), EC 2.3.1.180
   H+ + Hexanoyl-ACP + Malonyl-acyl-carrierprotein- -> CO2 + 3-oxooctanoyl-acp + ACP  (cytosol)
   Genes: KDHFCO_09245 or KDHFCO_09265 or KDHFCO_09475

11. (3R)-3-Hydroxypalmitoyl-[acyl-carrier-protein] hydro-lyase (rxn05332_c0), EC 4.2.1.59, 4.2.1.58, 4.2.1.60, 4.2.1.61
   R-3-hydroxypalmitoyl-acyl-carrierprotein- <-> H2O + (2E)-Hexadecenoyl-[acp]  (cytosol)
   Genes: KDHFCO_02870 or KDHFCO_09235 or KDHFCO_09475

12. Hexadecanoyl-[acyl-carrier protein]:malonyl-CoA C-acyltransferase(decarboxylating, oxoacyl- and enoyl-reducing) (rxn05328_c0), EC 1.3.1.9
   H+ + NADH + (2E)-Hexadecenoyl-[acp] -> NAD + hexadecanoyl-acp  (cytosol)
   Genes: KDHFCO_02875 or KDHFCO_09475

13. trans hexadecenoyl-[acp] reductase (rxn08392_c0), EC 1.3.1.9
   H+ + NADH + (2E)-Hexadecenoyl-[acp] -> NAD + Palmitoyl-ACP  (cytosol)
   Genes: KDHFCO_02875

14. 3-oxoacyl-[acyl-carrier-protein] synthase (n-C18:0) (rxn08001_c0), EC 2.3.1.179, 2.3.1.41
   H+ + Malonyl-acyl-carrierprotein- + Palmitoyl-ACP -> CO2 + ACP + 3-Oxooctadecanoyl-[acyl-carrier protein]  (cytosol)
   Genes: KDHFCO_09245

15. (3R)-3-Hydroxybutanoyl-[acyl-carrier-protein] hydro-lyase (rxn05333_c0), EC 4.2.1.59, 4.2.1.58, 4.2.1.60, 4.2.1.61
   (R)-3-Hydroxydecanoyl-[acyl-carrier protein] <-> H2O + (2E)-Decenoyl-[acp]  (cytosol)
   Genes: KDHFCO_02870 or KDHFCO_09235 or KDHFCO_09475

16. Decanoyl-[acyl-carrier protein]:malonyl-CoA C-acyltransferase(decarboxylating, oxoacyl- and enoyl-reducing) (rxn05327_c0), EC 1.3.1.9
   H+ + NADH + (2E)-Decenoyl-[acp] -> NAD + Decanoyl-ACP  (cytosol)
   Genes: KDHFCO_02875 or KDHFCO_09475

17. Decanoyl-[acyl-carrier protein]:malonyl-[acyl-carrier-protein] C-acyltransferase (decarboxylating) (rxn05348_c0), EC 2.3.1.180
   H+ + Decanoyl-ACP + Malonyl-acyl-carrierprotein- -> CO2 + 3-oxododecanoyl-acp + ACP  (cytosol)
   Genes: KDHFCO_09245 or KDHFCO_09265 or KDHFCO_09475

18. (3R)-3-Hydroxybutanoyl-[acyl-carrier-protein] hydro-lyase (rxn05334_c0), EC 4.2.1.59, 4.2.1.58, 4.2.1.60, 4.2.1.61
   (R)-3-Hydroxyoctanoyl-[acyl-carrier protein] -> H2O + (2E)-Octenoyl-[acp]  (cytosol)
   Genes: KDHFCO_02870 or KDHFCO_09235 or KDHFCO_09475

19. Octanoyl-[acyl-carrier protein]:malonyl-CoA C-acyltransferase(decarboxylating, oxoacyl- and enoyl-reducing) (rxn05325_c0), EC 1.3.1.9
   H+ + NADH + (2E)-Octenoyl-[acp] -> NAD + Octanoyl-ACP  (cytosol)
   Genes: KDHFCO_02875 or KDHFCO_09475

20. Octanoyl-[acyl-carrier protein]:malonyl-[acyl-carrier-protein] C-acyltransferase (decarboxylating) (rxn05343_c0), EC 2.3.1.180
   H+ + Octanoyl-ACP + Malonyl-acyl-carrierprotein- -> CO2 + 3-oxodecanoyl-acp + ACP  (cytosol)
   Genes: KDHFCO_09245 or KDHFCO_09265 or KDHFCO_09475

21. (3R)-3-Hydroxypalmitoyl-[acyl-carrier-protein] hydro-lyase (rxn05335_c0), EC 4.2.1.59, 4.2.1.58, 4.2.1.60, 4.2.1.61
   HMA <-> H2O + (2E)-Tetradecenoyl-[acp]  (cytosol)
   Genes: KDHFCO_02870 or KDHFCO_09235 or KDHFCO_09475

22. Tetradecanoyl-[acyl-carrier protein]:malonyl-CoA C-acyltransferase(decarboxylating, oxoacyl- and enoyl-reducing) (rxn05323_c0), EC 1.3.1.9
   H+ + NADH + (2E)-Tetradecenoyl-[acp] -> NAD + Myristoyl-ACP  (cytosol)
   Genes: KDHFCO_02875 or KDHFCO_09475

23. Tetradecanoyl-[acyl-carrier protein]:malonyl-[acyl-carrier-protein] C-acyltransferase (decarboxylating) (rxn05344_c0), EC 2.3.1.180
   H+ + Myristoyl-ACP + Malonyl-acyl-carrierprotein- -> CO2 + 3-oxohexadecanoyl-acp + ACP  (cytosol)
   Genes: KDHFCO_09245 or KDHFCO_09265 or KDHFCO_09475

24. acyl-[acyl-carrier-protein]:NAD+ oxidoreductase (rxn05994_c0), EC 1.3.1.9
   H+ + NADH + trans-2,3-Dehydroacyl-[acyl-carrier protein] -> NAD + Acyl-[acyl-carrier protein]  (cytosol)
   Genes: KDHFCO_02875

25. (3R)-3-Hydroxypalmitoyl-[acyl-carrier protein] hydro-lyase (rxn06698_c0), EC 4.2.1.59, 4.2.1.58, 4.2.1.60, 4.2.1.61
   R-3-hydroxypalmitoyl-acyl-carrierprotein- <-> H2O + 2-Hexadecenoyl-[acyl-carrier protein]  (cytosol)
   Genes: KDHFCO_02870 or KDHFCO_09235

26. rxn07579 (rxn07579_c0), EC 1.3.1.9
   H+ + NADH + (2E)-Octadecenoyl-[acp] -> NAD + Stearoyl-[acyl-carrier protein]  (cytosol)
   Genes: KDHFCO_02875

27. 3-hydroxyacyl-[acyl-carrier-protein] dehydratase (n-C12:1) (rxn07976_c0), EC 4.2.1.59, 4.2.1.58, 4.2.1.60, 4.2.1.61
   (R)-3-hydroxy-cis-dodec-5-enoyl-[acyl-carrier protein] -> H2O + trans-3-cis-5-dodecenoyl-[acyl-carrier protein]  (cytosol)
   Genes: KDHFCO_02870 or KDHFCO_09235

28. enoyl-[acyl-carrier-protein] reductase (NADH) (n-C12:1) (rxn08386_c0), EC 1.3.1.9
   H+ + NADH + trans-3-cis-5-dodecenoyl-[acyl-carrier protein] <-> NAD + cis-dodec-5-enoyl-[acyl-carrier protein]  (cytosol)
   Genes: KDHFCO_02875

29. 3-oxoacyl-[acyl-carrier-protein] synthase (n-C14:1) (rxn07998_c0), EC 2.3.1.179, 2.3.1.41
   H+ + Malonyl-acyl-carrierprotein- + cis-dodec-5-enoyl-[acyl-carrier protein] -> CO2 + ACP + 3-oxo-cis-myristol-7-eoyl-[acyl-carrier protein]  (cytosol)
   Genes: KDHFCO_09245

30. 3-hydroxyacyl-[acyl-carrier-protein] dehydratase (n-C14:1) (rxn07977_c0), EC 4.2.1.59, 4.2.1.58, 4.2.1.60, 4.2.1.61
   (R)-3-hydroxy-cis-myristol-7-eoyl-[acyl-carrier protein] -> H2O + trans-3-cis-7-myristoleoyl-[acyl-carrier protein]  (cytosol)
   Genes: KDHFCO_02870 or KDHFCO_09235

31. enoyl-[acyl-carrier-protein] reductase (NADH) (n-C14:1) (rxn08390_c0), EC 1.3.1.9
   H+ + NADH + trans-3-cis-7-myristoleoyl-[acyl-carrier protein] <-> NAD + Tetradecenoyl-ACP  (cytosol)
   Genes: KDHFCO_02875

32. 3-oxoacyl-[acyl-carrier-protein] synthase (n-C16:1) (rxn08000_c0), EC 2.3.1.179, 2.3.1.41
   H+ + Malonyl-acyl-carrierprotein- + Tetradecenoyl-ACP -> CO2 + ACP + 3-oxo-cis-palm-9-eoyl-[acyl-carrier protein]  (cytosol)
   Genes: KDHFCO_09245

33. 3-hydroxyacyl-[acyl-carrier-protein] dehydratase (n-C16:1) (rxn07978_c0), EC 4.2.1.59, 4.2.1.58, 4.2.1.60, 4.2.1.61
   (R)-3-hydroxy-cis-palm-9-eoyl-[acyl-carrier protein] -> H2O + trans-3-cis-9-palmitoleoyl-[acyl-carrier protein]  (cytosol)
   Genes: KDHFCO_02870 or KDHFCO_09235

34. enoyl-[acyl-carrier-protein] reductase (NADH) (n-C16:1) (rxn08394_c0), EC 1.3.1.9
   H+ + NADH + trans-3-cis-9-palmitoleoyl-[acyl-carrier protein] <-> NAD + Hexadecenoyl-ACP  (cytosol)
   Genes: KDHFCO_02875

35. 3-oxoacyl-[acyl-carrier-protein] synthase (n-C18:1) (rxn08002_c0), EC 2.3.1.179, 2.3.1.41
   H+ + Malonyl-acyl-carrierprotein- + Hexadecenoyl-ACP -> CO2 + ACP + 3-oxo-cis-vacc-11-enoyl-[acyl-carrier protein]  (cytosol)
   Genes: KDHFCO_09245

36. 3-hydroxyacyl-[acyl-carrier-protein] dehydratase (n-C18:0) (rxn07979_c0), EC 4.2.1.59, 4.2.1.58, 4.2.1.60, 4.2.1.61
   R-3-Hydroxyoctadecanoyl-acyl-carrierprotein- -> H2O + trans-octadec-2-enoyl-[acyl-carrier protein]  (cytosol)
   Genes: KDHFCO_02870 or KDHFCO_09235

37. 3-hydroxyacyl-[acyl-carrier-protein] dehydratase (n-C18:1) (rxn07980_c0), EC 4.2.1.59, 4.2.1.58, 4.2.1.60, 4.2.1.61
   (R)-3-hydroxy-cis-vacc-11-enoyl-[acyl-carrier protein] -> H2O + trans-3-cis-11-vacceoyl-[acyl-carrier protein]  (cytosol)
   Genes: KDHFCO_02870 or KDHFCO_09235

38. enoyl-[acyl-carrier-protein] reductase (NADH) (n-C18:1) (rxn08398_c0), EC 1.3.1.9
   H+ + NADH + trans-3-cis-11-vacceoyl-[acyl-carrier protein] <-> NAD + Octadecenoyl-ACP  (cytosol)
   Genes: KDHFCO_02875

39. 3-oxoacyl-[acyl-carrier-protein] synthase (n-C12:1) (rxn07997_c0), EC 2.3.1.179, 2.3.1.41
   H+ + Malonyl-acyl-carrierprotein- + cis-dec-3-enoyl-[acyl-carrier protein] -> CO2 + ACP + 3-oxo-cis-dodec-5-enoyl-[acyl-carrier protein]  (cytosol)
   Genes: KDHFCO_09245

40. b-ketoacyl synthetase (Iso-C14:0) (rxn13667_c0), EC 2.3.1.179, 2.3.1.41
   12 H+ + 8 NADPH + 4 Malonyl-acyl-carrierprotein- + Iso-C6:0 ACP -> 4 H2O + 4 CO2 + 8 NADP + 4 ACP + Iso-C14:0 ACP  (cytosol)
   Genes: KDHFCO_09245

41. b-ketoacyl synthetase (Iso-C15:0) (rxn13668_c0), EC 2.3.1.179, 2.3.1.41
   12 H+ + 8 NADPH + 4 Malonyl-acyl-carrierprotein- + Iso-C7:0 ACP -> 4 H2O + 4 CO2 + 8 NADP + 4 ACP + iso-C15:0 ACP  (cytosol)
   Genes: KDHFCO_09245

42. b-ketoacyl synthetase (C15:0) (rxn13669_c0), EC 2.3.1.179, 2.3.1.41
   15 H+ + 10 NADPH + 5 Malonyl-acyl-carrierprotein- + Fatty Acid (n-C5:0 ACP) -> 5 H2O + 5 CO2 + 10 NADP + 5 ACP + pentadecanoyl-ACP (n-C15:0ACP)  (cytosol)
   Genes: KDHFCO_09245

43. b-ketoacyl synthetase (Iso-C16:0) (rxn13671_c0), EC 2.3.1.179, 2.3.1.41
   15 H+ + 10 NADPH + 5 Malonyl-acyl-carrierprotein- + Iso-C6:0 ACP -> 5 H2O + 5 CO2 + 10 NADP + 5 ACP + Iso-C16:0 ACP  (cytosol)
   Genes: KDHFCO_09245

44. b-ketoacyl synthetase (C17:0) (rxn13673_c0), EC 2.3.1.179, 2.3.1.41
   18 H+ + 12 NADPH + 6 Malonyl-acyl-carrierprotein- + Fatty Acid (n-C5:0 ACP) -> 6 H2O + 6 CO2 + 12 NADP + 6 ACP + heptadecanoyl-ACP (n-C17:0ACP)  (cytosol)
   Genes: KDHFCO_09245

45. MALONYL-ACPDECARBOX-RXN (rxn27984_c0), EC 2.3.1.179, 2.3.1.41
   H+ + Malonyl-acyl-carrierprotein- -> CO2 + Acetyl-ACP  (cytosol)
   Genes: KDHFCO_09245

46. Acyl-[acyl-carrier-protein]:malonyl-[acyl-carrier-protein] C-acyltransferase (decarboxylating) (rxn05347_c0), EC 2.3.1.180
   H+ + Malonyl-acyl-carrierprotein- + Acetyl-ACP -> CO2 + Acetoacetyl-ACP + ACP  (cytosol)
   Genes: KDHFCO_09245 or KDHFCO_09265 or KDHFCO_09475

Genes: KDHFCO_02875, KDHFCO_09475, KDHFCO_02870, KDHFCO_09235, KDHFCO_09245, KDHFCO_09265, KDHFCO_08800, KDHFCO_08985